De Novo Triacylglycerol Biosynthesis TG(20:3(5Z,8Z,11Z)/16:0/18:3(9Z,12Z,15Z)) (SMP0171931)

Organism: Rattus norvegicus
Category: Metabolite Pathway / Metabolic
Propagated by homology from SMP0023033

Description
A triglyceride (TG, triacylglycerol, TAG, or triacylglyceride) is an ester derived from glycerol and three fatty acids. Triglycerides are the main constituents of body fat in humans and other animals, as well as vegetable fat. They are also present in the blood to enable the bidirectional transference of adipose fat and blood glucose from the liver, and are a major component of human skin oils. (Wikipedia) De novo biosynthesis of triglycerides is also known as the phosphatidic acid pathway, and it is mainly associated with the liver and adipose tissue. All membrane-localized enzymes are coloured dark green in the image. First, dihydroxyacetone phosphate (or glycerone phosphate) from glycolysis is used by the cytosolic enzyme glycerol-3-phosphate dehydrogenase [NAD(+)] to synthesize sn-glycerol 3-phosphate. Second, the mitochondrial outer membrane enzyme glycerol-3-phosphate acyltransferase esterifies an acyl-group to the sn-1 position of sn-glycerol 3-phosphate to form 1-acyl-sn-glycerol 3-phosphate (lysophosphatidic acid or LPA). The next three steps are localized to the endoplasmic reticulum membrane. The enzyme 1-acyl-sn-glycerol-3-phosphate acyltransferase converts LPA into phosphatidic acid (1,2-diacyl-sn-glycerol 3-phosphate) by esterifying an acyl-group to the sn-2 position of the glycerol backbone. Next, magnesium-dependent phosphatidate phosphatase catalyzes the conversion of phosphatidic acid into diacylglycerol. Last, the enzyme diacylglycerol O-acyltransferase synthesizes triacylglycerol from diacylglycerol and a fatty acyl-CoA.

Reactions among these elements
1. PA(20:3(5Z,8Z,11Z)/16:0) + Water => DG(20:3(5Z,8Z,11Z)/16:0/0:0) + Phosphate; catalysed by Phosphatidate phosphatase
2. DG(20:3(5Z,8Z,11Z)/16:0/0:0) + α-Linolenoyl-CoA => TG(20:3(5Z,8Z,11Z)/16:0/18:3(9Z,12Z,15Z)) + Coenzyme A; catalysed by Diacylglycerol O-acyltransferase
3. Dihydroxyacetone phosphate + NADH => Glycerol 3-phosphate + NAD; catalysed by Glycerol-3-phosphate dehydrogenase [NAD(+)], cytoplasmic
4. Meadoyl-CoA + Glycerol 3-phosphate => Coenzyme A + LysoPA(20:3(5Z,8Z,11Z)/0:0); catalysed by Glycerol-3-phosphate acyltransferase (Gpat2)

Proteins
Glycerol-3-phosphate dehydrogenase [NAD(+)], cytoplasmic (Gpd1, Q5I0F4)

Metabolites
Coenzyme A; DG(20:3(5Z,8Z,11Z)/16:0/0:0); Dihydroxyacetone phosphate; Glycerol 3-phosphate; Hydrogen Ion; LysoPA(20:3(5Z,8Z,11Z)/0:0); Meadoyl-CoA; NAD; NADH; PA(20:3(5Z,8Z,11Z)/16:0); Phosphate; TG(20:3(5Z,8Z,11Z)/16:0/18:3(9Z,12Z,15Z)); Water; α-Linolenoyl-CoA

References
PMID 15057822, PMID 22673903